One subsystem of AGORA2 Carnobacterium maltaromaticum DSM 20722, a genome-scale metabolic model of Carnobacterium maltaromaticum DSM 20722, version 2.01: 3 reactions and 4 genes.

1. 4-oxalocrotonate tautomerase, EC 5.3.2.6
   2-Hydroxymuconate <-> 4-Oxalocrotonate  (cytosol)
   Genes: IV75_RS07955 or IV75_RS10525

2. 4-carboxymuconolactone decarboxylase, EC 4.1.1.44
   2-Carboxy-2,5-dihydro-5-oxofuran-2-acetate + H+ -> 5-Oxo-4,5-dihydrofuran-2-acetate + CO2  (cytosol)
   Genes: IV75_RS11655

3. 3-oxoadipate enol-lactone hydrolase, EC 3.1.1.24
   5-Oxo-4,5-dihydrofuran-2-acetate + H2O -> 3-Oxoadipate + H+  (cytosol)
   Genes: IV75_RS05970

Subsystem: Benzoate degradation